UTP and CTP dephosphorylation I in an organism or community that the file does not name
Subsystem of LPlantarum (Anna-cell/mimeco), a genome-scale metabolic model of an organism or community that the file does not name. It holds 38 reactions and 11 genes.

- H2O + ATP → Phosphate + H+ + ADP in the cytosol. ATP phosphohydrolase (protein-secreting) (EC 7.1.2.2, 3.6.3.14), encoded by (WP_003641441.1 and WP_003641443.1) or WP_003641002.1 or WP_003641003.1 or WP_003641775.1 or WP_003641894.1 or WP_003641921.1 or WP_003643214.1 or WP_003646029.1. KEGG R00086; MetaNetX MNXR96131.
- H2O + UDP → Phosphate + 2 H+ + UMP in the cytosol. UDP phosphohydrolase (EC 3.6.1.6), encoded by WP_003643214.1. KEGG R00155; MetaNetX MNXR101931.
- H2O + UMP → Phosphate + Uridine in the cytosol. Uridine 5'-monophosphate phosphohydrolase (EC 3.1.3.5), encoded by WP_022638412.1. KEGG R00963; MetaNetX MNXR102032.
- H2O + UTP → Phosphate + H+ + UDP in the cytosol. UTP phosphohydrolase (EC 3.6.1.15), encoded by WP_003643214.1. KEGG R00159; MetaNetX MNXR101933.
- H2O + AMP → Phosphate + Adenosine in the cytosol. Adenosine 5'-monophosphate phosphohydrolase (EC 3.1.3.5), encoded by WP_022638412.1. KEGG R00183; MetaNetX MNXR102037.
- H2O + GDP → Phosphate + 2 H+ + GMP in the cytosol. GDP phosphohydrolase (EC 3.6.1.6), encoded by WP_003643214.1. KEGG R00328; MetaNetX MNXR101928.
- H2O + GMP → Phosphate + Guanosine in the cytosol. Guanosine 5'-monophosphate phosphohydrolase (EC 3.1.3.5), encoded by WP_022638412.1. KEGG R01227; MetaNetX MNXR100381.
- H2O + GTP → Phosphate + H+ + GDP in the cytosol. GTP phosphohydrolase (vesicle-releasing) (EC 3.6.1.15), encoded by WP_003643214.1. KEGG R00335; MetaNetX MNXR102043.
- H2O + CMP → Phosphate + Cytidine in the cytosol. Cytidine-5'-monophosphate phosphohydrolase (EC 3.1.3.5), encoded by WP_022638412.1. KEGG R00511; MetaNetX MNXR102034.
- ATP + NH3 + UTP → Phosphate + 2 H+ + ADP + CTP in the cytosol. UTP:ammonia ligase(ADP-forming) (EC 6.3.4.2), encoded by WP_003642042.1. KEGG R00571; MetaNetX MNXR96944.
- H2O + CTP → Phosphate + H+ + CDP in the cytosol. CTP phosphohydrolase (EC 3.6.1.15), encoded by WP_003643214.1. KEGG R00569; MetaNetX MNXR102045.
- H2O + CDP → Phosphate + 2 H+ + CMP in the cytosol. CDP phosphohydrolase (EC 3.6.1.6), encoded by WP_003643214.1. KEGG R00514; MetaNetX MNXR96559.
- H2O + ATP + UTP + L-Glutamine → Phosphate + 2 H+ + ADP + L-Glutamate + CTP in the cytosol. UTP:L-glutamine amido-ligase (ADP-forming) (EC 6.3.4.2), encoded by WP_003642042.1. KEGG R00573; MetaNetX MNXR96945.
- H2O + TPP → Phosphate + 2 H+ + Thiamine phosphate in the cytosol. Thiamin diphosphate phosphohydrolase (EC 3.6.1.15), encoded by WP_003643214.1. KEGG R00615; MetaNetX MNXR104756.
- H2O + ITP → Phosphate + H+ + IDP in the cytosol. ITP phosphohydrolase (EC 3.6.1.15), encoded by WP_003643214.1. KEGG R00719; MetaNetX MNXR100892.
- H2O + IDP → Phosphate + 2 H+ + IMP in the cytosol. IDP phosphohydrolase (EC 3.6.1.6), encoded by WP_003643214.1. KEGG R00961; MetaNetX MNXR100807.
- H2O + IMP → Phosphate + Inosine in the cytosol. Inosine 5'-monophosphate phosphohydrolase (EC 3.1.3.5), encoded by WP_022638412.1. KEGG R01126; MetaNetX MNXR102030.
- H2O + dAMP → Phosphate + Deoxyadenosine in the cytosol. 2'-Deoxyadenosine 5'-monophosphate phosphohydrolase (EC 3.1.3.5), encoded by WP_022638412.1. KEGG R02088; MetaNetX MNXR102036.
- H2O + dUMP → Phosphate + Deoxyuridine in the cytosol. 2'-Deoxyuridine 5'-monophosphate phosphohydrolase (EC 3.1.3.5), encoded by WP_022638412.1. KEGG R02102; MetaNetX MNXR102028.
- H2O + NTP → Phosphate + H+ + NDP in the cytosol. NTP phosphohydrolase (EC 3.6.1.15), encoded by WP_003643214.1. KEGG R02319; MetaNetX MNXR107440.
- H2O + Nicotinamide ribonucleotide → Phosphate + N-Ribosylnicotinamide in the cytosol. Nicotinamide ribonucleotide phosphohydrolase (EC 3.1.3.5), encoded by WP_022638412.1. KEGG R02323; MetaNetX MNXR101970.
- H2O + dUTP → Phosphate + H+ + dUDP in the cytosol. dUTP nucleotidohydrolase (EC 3.6.1.15), encoded by WP_003643214.1. KEGG R02330; MetaNetX MNXR102047.
- H2O + XMP → Phosphate + Xanthosine in the cytosol. Xanthosine 5'-phosphate phosphohydrolase (EC 3.1.3.5), encoded by WP_022638412.1. KEGG R02719; MetaNetX MNXR102029.
- H2O + Nicotinate ribonucleotide → Phosphate + Nicotinate D-ribonucleoside in the cytosol. Nicotinate D-ribonucleotide phosphohydrolase (EC 3.1.3.5), encoded by WP_022638412.1. KEGG R03346; MetaNetX MNXR102027.
- H2O + 5'-Ribonucleotide → Phosphate + H+ + Ribonucleoside in the cytosol. 5'-ribonucleotide phosphohydrolase (EC 3.1.3.5), encoded by WP_022638412.1. KEGG R07297; MetaNetX MNXR110972.
- H2O + dIMP → Phosphate + Deoxyinosine in the cytosol. 5'-nucleotidase (dIMP) (EC 3.1.3.5), encoded by WP_022638412.1.
- H2O + dITP → Phosphate + H+ + dIDP in the cytosol. nucleoside-triphosphatase (dITP) (EC 3.6.1.15), encoded by WP_003643214.1.
- H2O + XTP → Phosphate + H+ + XDP in the cytosol. nucleoside-triphosphatase (XTP) (EC 3.6.1.15), encoded by WP_003643214.1. MetaNetX MNXR102041.
- H2O + dGTP → Phosphate + H+ + dGDP in the cytosol. nucleoside triphosphate phosphohydrolase (EC 3.6.1.15), encoded by WP_003643214.1. MetaNetX MNXR102044.
- H2O + dGDP → Phosphate + 2 H+ + dGMP in the cytosol. NDPase (EC 3.6.1.6), encoded by WP_003643214.1. MetaNetX MNXR101929.
- H2O + dGMP → Phosphate + Deoxyguanosine in the cytosol. 2'-Deoxyguanosine 5'-monophosphate phosphohydrolase (EC 3.1.3.5), encoded by WP_022638412.1. KEGG R01968; MetaNetX MNXR102038.
- H2O + dATP → Phosphate + H+ + dADP in the cytosol. nucleoside triphosphate phosphohydrolase (EC 3.6.1.15), encoded by WP_003643214.1. MetaNetX MNXR102042.
- H2O + dCTP → Phosphate + H+ + dCDP in the cytosol. nucleoside triphosphate phosphohydrolase (EC 3.6.1.15), encoded by WP_003643214.1. MetaNetX MNXR102046.
- H2O + dCDP → Phosphate + 2 H+ + dCMP in the cytosol. dCDP nucleotidohydrolase (EC 3.6.1.6), encoded by WP_003643214.1. KEGG R01667; MetaNetX MNXR101930.
- H2O + dCMP → Phosphate + Deoxycytidine in the cytosol. 2'-Deoxycytidine 5'-monophosphate phosphohydrolase (EC 3.1.3.5), encoded by WP_022638412.1. KEGG R01664; MetaNetX MNXR102033.
- H2O + TTP → Phosphate + H+ + dTDP in the cytosol. NUCLEOSIDE-TRIPHOSPHATASE-RXN (EC 3.6.1.15), encoded by WP_003643214.1.
- H2O + dTDP → Phosphate + 2 H+ + dTMP in the cytosol. dTDP phosphohydrolase (EC 3.6.1.6), encoded by WP_003643214.1. KEGG R02092; MetaNetX MNXR97807.
- H2O + dTMP → Phosphate + Thymidine in the cytosol. Thymidylate 5'-phosphohydrolase (EC 3.1.3.5), encoded by WP_022638412.1. KEGG R01569; MetaNetX MNXR102035.

Genes: WP_003641441.1, WP_003641443.1, WP_003641002.1, WP_003641003.1, WP_003641775.1, WP_003641894.1, WP_003641921.1, WP_003643214.1, WP_003646029.1, WP_022638412.1, WP_003642042.1